# Biosynthesis of secondary metabolites - Leifsonia sp. ZF2019
KEGG pathway leiz01110
Organism: Leifsonia sp. ZF2019 (Prokaryotes > Bacteria > Actinomycetota > Leifsonia)
The steps and any description are KEGG's general ones. This genome's genes are matched to them by orthology.
Only part of this genome's gene assignments is listed here.
Class: Pathway map

[Valine/isoleucine biosynthesis, pyruvate => valine / 2-oxobutanoate => isoleucine (module M00019, complete in this genome)]
1) Pyruvate <=> (S)-2-Acetolactate. (S)-2-Acetolactate + CO2 <=> 2 Pyruvate (R00226, EC 2.2.1.6). Catalysed by acetolactate synthase I/II/III large subunit: IT072_08545; acetolactate synthase I/III small subunit: ilvN (IT072_08550).
2) (S)-2-Acetolactate <=> 3-Hydroxy-3-methyl-2-oxobutanoic acid (R05071, EC 1.1.1.86). Catalysed by ketol-acid reductoisomerase: ilvC (IT072_08555).
3) 3-Hydroxy-3-methyl-2-oxobutanoic acid <=> (R)-2,3-Dihydroxy-3-methylbutanoate. (R)-2,3-Dihydroxy-3-methylbutanoate + NADP+ <=> 3-Hydroxy-3-methyl-2-oxobutanoic acid + NADPH + H+ (R04440, EC 1.1.1.86). Catalysed by ketol-acid reductoisomerase: ilvC.
Alternative to steps 2-3: (S)-2-Acetolactate => (R)-2,3-Dihydroxy-3-methylbutanoate. (R)-2,3-Dihydroxy-3-methylbutanoate + NADP+ <=> (S)-2-Acetolactate + NADPH + H+ (R04439, EC 1.1.1.86). Catalysed by ketol-acid reductoisomerase: ilvC.
4) (R)-2,3-Dihydroxy-3-methylbutanoate <=> 3-Methyl-2-oxobutanoic acid. (R)-2,3-Dihydroxy-3-methylbutanoate <=> 3-Methyl-2-oxobutanoic acid + H2O (R04441, EC 4.2.1.9). Catalysed by dihydroxy-acid dehydratase: ilvD (IT072_08540), ilvD (IT072_18220).
5) 3-Methyl-2-oxobutanoic acid <=> L-Valine. Reaction R01214.
6) New starting compound: 2-Oxobutanoate <=> (S)-2-Aceto-2-hydroxybutanoate. Pyruvate + 2-Oxobutanoate <=> (S)-2-Aceto-2-hydroxybutanoate + CO2 (R08648, EC 2.2.1.6). Catalysed by acetolactate synthase I/II/III large subunit: IT072_08545; acetolactate synthase I/III small subunit: ilvN.
7) (S)-2-Aceto-2-hydroxybutanoate <=> (R)-3-Hydroxy-3-methyl-2-oxopentanoate (R05069, EC 1.1.1.86). Catalysed by ketol-acid reductoisomerase: ilvC.
8) (R)-3-Hydroxy-3-methyl-2-oxopentanoate <=> (R)-2,3-Dihydroxy-3-methylpentanoate. (R)-2,3-Dihydroxy-3-methylpentanoate + NADP+ <=> (R)-3-Hydroxy-3-methyl-2-oxopentanoate + NADPH + H+ (R05068, EC 1.1.1.86). Catalysed by ketol-acid reductoisomerase: ilvC.
9) (R)-2,3-Dihydroxy-3-methylpentanoate <=> (S)-3-Methyl-2-oxopentanoic acid. (R)-2,3-Dihydroxy-3-methylpentanoate <=> (S)-3-Methyl-2-oxopentanoic acid + H2O (R05070, EC 4.2.1.9). Catalysed by dihydroxy-acid dehydratase: ilvD.
10) (S)-3-Methyl-2-oxopentanoic acid <=> L-Isoleucine. Reaction R02199.

[Histidine biosynthesis, PRPP => histidine (module M00026, complete in this genome)]
1) 5-Phospho-alpha-D-ribose 1-diphosphate <=> 1-(5-Phospho-D-ribosyl)-ATP. Reaction R01071.
2) 1-(5-Phospho-D-ribosyl)-ATP <=> Phosphoribosyl-AMP. 1-(5-Phospho-D-ribosyl)-ATP + H2O <=> Phosphoribosyl-AMP + Diphosphate (R04035, EC 3.6.1.31). Catalysed by phosphoribosyl-ATP pyrophosphohydrolase: IT072_11570.
3) Phosphoribosyl-AMP <=> 5-(5-Phospho-D-ribosylaminoformimino)-1-(5-phosphoribosyl)-imidazole-4-carboxamide. Phosphoribosyl-AMP + H2O <=> 5-(5-Phospho-D-ribosylaminoformimino)-1-(5-phosphoribosyl)-imidazole-4-carboxamide (R04037, EC 3.5.4.19). Catalysed by phosphoribosyl-AMP cyclohydrolase: hisI (IT072_11555).
4) 5-(5-Phospho-D-ribosylaminoformimino)-1-(5-phosphoribosyl)-imidazole-4-carboxamide <=> N-(5'-Phospho-D-1'-ribulosylformimino)-5-amino-1-(5''-phospho-D-ribosyl)-4-imidazolecarboxamide (R04640, EC 5.3.1.16). Catalysed by phosphoribosyl isomerase A: priA (IT072_12785).
5) N-(5'-Phospho-D-1'-ribulosylformimino)-5-amino-1-(5''-phospho-D-ribosyl)-4-imidazolecarboxamide <=> D-erythro-1-(Imidazol-4-yl)glycerol 3-phosphate. N-(5'-Phospho-D-1'-ribulosylformimino)-5-amino-1-(5''-phospho-D-ribosyl)-4-imidazolecarboxamide + L-Glutamine <=> D-erythro-1-(Imidazol-4-yl)glycerol 3-phosphate + 1-(5'-Phosphoribosyl)-5-amino-4-imidazolecarboxamide + L-Glutamate (R04558, EC 4.3.2.10). Catalysed by imidazole glycerol-phosphate synthase subunit HisF: hisF (IT072_11560); imidazole glycerol-phosphate synthase subunit HisH: hisH (IT072_12790).
6) D-erythro-1-(Imidazol-4-yl)glycerol 3-phosphate <=> 3-(Imidazol-4-yl)-2-oxopropyl phosphate. D-erythro-1-(Imidazol-4-yl)glycerol 3-phosphate <=> 3-(Imidazol-4-yl)-2-oxopropyl phosphate + H2O (R03457, EC 4.2.1.19). Catalysed by imidazoleglycerol-phosphate dehydratase: hisB (IT072_12795).
7) 3-(Imidazol-4-yl)-2-oxopropyl phosphate <=> L-Histidinol phosphate. Reaction R03243.
8) L-Histidinol phosphate <=> L-Histidinol. L-Histidinol phosphate + H2O <=> L-Histidinol + Orthophosphate (R03013, EC 3.1.3.15). Catalysed by histidinol-phosphatase: hisN (IT072_08445).
9) L-Histidinol <=> L-Histidinal. L-Histidinol + NAD+ <=> L-Histidinal + NADH + H+ (R03012, EC 1.1.1.23). Catalysed by histidinol dehydrogenase: hisD (IT072_12360).
10) L-Histidinal <=> L-Histidine. L-Histidinal + H2O + NAD+ <=> L-Histidine + NADH + H+ (R01163, EC 1.1.1.23). Catalysed by histidinol dehydrogenase: hisD.

[Glyoxylate cycle (module M00012, complete in this genome)]
1) Acetyl-CoA + Oxaloacetate <=> Citrate. Citrate + CoA <=> Acetyl-CoA + H2O + Oxaloacetate (R00351, EC 2.3.3.1, 2.3.3.5). Catalysed by citrate synthase: IT072_13020; 2-methylcitrate synthase: IT072_00875.
2) Citrate <=> cis-Aconitate. Citrate <=> cis-Aconitate + H2O (R01325, EC 4.2.1.3). Catalysed by aconitate hydratase A / 2-methylisocitrate dehydratase: acnA (IT072_11995).
3) cis-Aconitate <=> Isocitrate. Isocitrate <=> cis-Aconitate + H2O (R01900, EC 4.2.1.3). Catalysed by aconitate hydratase A / 2-methylisocitrate dehydratase: acnA.
4) Isocitrate <=> Glyoxylate. Isocitrate <=> Succinate + Glyoxylate (R00479, EC 4.1.3.1). Catalysed by isocitrate/methylisocitrate lyase: aceA (IT072_13145).
5) Acetyl-CoA + Glyoxylate <=> (S)-Malate. (S)-Malate + CoA <=> Acetyl-CoA + H2O + Glyoxylate (R00472, EC 2.3.3.9). Catalysed by malate synthase: aceB (IT072_13140).
6) (S)-Malate <=> Oxaloacetate. Reaction R00342.

[Pantothenate biosynthesis, valine/L-aspartate => pantothenate (module M00119, complete in this genome)]
1) L-Valine <=> 3-Methyl-2-oxobutanoic acid. Reaction R01214.
2) 3-Methyl-2-oxobutanoic acid <=> 2-Dehydropantoate. 5,10-Methylenetetrahydrofolate + 3-Methyl-2-oxobutanoic acid + H2O <=> Tetrahydrofolate + 2-Dehydropantoate (R01226, EC 2.1.2.11). Catalysed by 3-methyl-2-oxobutanoate hydroxymethyltransferase: panB (IT072_12155).
3) 2-Dehydropantoate <=> (R)-Pantoate. Reaction R02472.
4) New starting compound: L-Aspartate <=> beta-Alanine. L-Aspartate <=> beta-Alanine + CO2 (R00489, EC 4.1.1.15). Catalysed by glutamate decarboxylase: IT072_17260.
5) (R)-Pantoate + beta-Alanine <=> Pantothenate. ATP + (R)-Pantoate + beta-Alanine <=> AMP + Diphosphate + Pantothenate (R02473, EC 6.3.2.1). Catalysed by pantoate--beta-alanine ligase: IT072_16840.

[dTDP-L-Rha biosynthesis, Glc-1P => dTDP-L-Rha (module M00793, complete in this genome)]
1) D-Glucose 1-phosphate <=> dTDP-glucose. dTTP + D-Glucose 1-phosphate <=> Diphosphate + dTDP-glucose (R02328, EC 2.7.7.24). Catalysed by glucose-1-phosphate thymidylyltransferase: rfbA (IT072_05870).
2) dTDP-glucose <=> dTDP-4-oxo-6-deoxy-D-glucose. dTDP-glucose <=> dTDP-4-oxo-6-deoxy-D-glucose + H2O (R06513, EC 4.2.1.46). Catalysed by dTDP-glucose 4,6-dehydratase: rfbB (IT072_05855).
3) dTDP-4-oxo-6-deoxy-D-glucose <=> dTDP-4-dehydro-beta-L-rhamnose. Reaction R06514.
4) dTDP-4-dehydro-beta-L-rhamnose <=> dTDP-L-rhamnose. dTDP-L-rhamnose + NADP+ <=> dTDP-4-dehydro-beta-L-rhamnose + NADPH + H+ (R02777, EC 1.1.1.133). Catalysed by dTDP-4-dehydrorhamnose reductase: rfbD (IT072_05850).

[Cysteine biosynthesis, serine => cysteine (module M00021, complete in this genome)]
1) L-Serine <=> O-Acetyl-L-serine. L-Serine + Acetyl-CoA <=> O-Acetyl-L-serine + CoA (R00586, EC 2.3.1.30). Catalysed by serine O-acetyltransferase: cysE (IT072_07420).
2) O-Acetyl-L-serine + Hydrogen sulfide <=> L-Cysteine. O-Acetyl-L-serine + Hydrogen sulfide <=> L-Cysteine + Acetate (R00897, EC 2.5.1.47). Catalysed by cysteine synthase: cysK (IT072_07425).

[Leucine biosynthesis, 2-oxoisovalerate => 2-oxoisocaproate (module M00432, complete in this genome)]
1) 3-Methyl-2-oxobutanoic acid + Acetyl-CoA <=> alpha-Isopropylmalate. Reaction R01213.
2) alpha-Isopropylmalate <=> (2R,3S)-3-Isopropylmalate. alpha-Isopropylmalate <=> 2-Isopropylmaleate + H2O (R03968, EC 4.2.1.33). Catalysed by 3-isopropylmalate/(R)-2-methylmalate dehydratase large subunit: leuC (IT072_09000), leuC (IT072_18060); 3-isopropylmalate/(R)-2-methylmalate dehydratase small subunit: leuD (IT072_09005), leuD (IT072_18055). Then: (2R,3S)-3-Isopropylmalate <=> 2-Isopropylmaleate + H2O (R04001, EC 4.2.1.33). Catalysed by 3-isopropylmalate/(R)-2-methylmalate dehydratase large subunit: leuC; 3-isopropylmalate/(R)-2-methylmalate dehydratase small subunit: leuD.
3) (2R,3S)-3-Isopropylmalate => 4-Methyl-2-oxopentanoate. Reaction R04426 then R01652.

[Trehalose biosynthesis, D-glucose-1P => trehalose (module M00565, partly present)]
1) D-Glucose 1-phosphate <=> ADP-glucose. ATP + D-Glucose 1-phosphate <=> Diphosphate + ADP-glucose (R00948, EC 2.7.7.27). Catalysed by glucose-1-phosphate adenylyltransferase: IT072_11205.
2) ADP-glucose <=> Amylose. Reaction R02421.
3) Amylose <=> Starch (R02110, EC 2.4.1.18). Catalysed by 1,4-alpha-glucan branching enzyme: glgB (IT072_09335).
4) Starch <=> Maltodextrin. Starch + n H2O <=> (n+1) Maltodextrin (R11261, EC 3.2.1.68). Catalysed by isoamylase: glgX (IT072_02185).
5) Maltodextrin <=> 1-alpha-D-[(1->4)-alpha-D-Glucosyl](n-1)-alpha-D-glucopyranoside (R01824, EC 5.4.99.15). Catalysed by (1->4)-alpha-D-glucan 1-alpha-D-glucosylmutase: treY (IT072_02195).
6) 1-alpha-D-[(1->4)-alpha-D-Glucosyl](n-1)-alpha-D-glucopyranoside <=> alpha,alpha-Trehalose. 1-alpha-D-[(1->4)-alpha-D-Glucosyl](n-1)-alpha-D-glucopyranoside + H2O <=> alpha,alpha-Trehalose + Maltodextrin (R11256, EC 3.2.1.141). Catalysed by maltooligosyltrehalose trehalohydrolase: treZ (IT072_02190).

[Ornithine-ammonia cycle (module M00978, partly present)]
1) Ammonia <=> L-Glutamine. ATP + L-Glutamate + Ammonia <=> ADP + Orthophosphate + L-Glutamine (R00253, EC 6.3.1.2). Catalysed by glutamine synthetase: glnA (IT072_12130), glnA (IT072_12150).
2) L-Glutamine <=> Carbamoyl phosphate. 2 ATP + L-Glutamine + HCO3- + H2O <=> 2 ADP + Orthophosphate + L-Glutamate + Carbamoyl phosphate (R00575, EC 6.3.5.5). Catalysed by carbamoyl-phosphate synthase large subunit: carB (IT072_11620); carbamoyl-phosphate synthase small subunit: carA (IT072_11625).
3) Carbamoyl phosphate <=> L-Citrulline. Carbamoyl phosphate + L-Ornithine <=> Orthophosphate + L-Citrulline (R01398, EC 2.1.3.3). Catalysed by ornithine carbamoyltransferase: argF (IT072_06435).
4) L-Citrulline <=> N-(L-Arginino)succinate. ATP + L-Citrulline + L-Aspartate <=> AMP + Diphosphate + N-(L-Arginino)succinate (R01954, EC 6.3.4.5). Catalysed by argininosuccinate synthase: argG (IT072_17815).
5) N-(L-Arginino)succinate <=> L-Arginine. N-(L-Arginino)succinate <=> Fumarate + L-Arginine (R01086, EC 4.3.2.1). Catalysed by argininosuccinate lyase: argH (IT072_06440).
6) L-Arginine <=> CO2 + Ammonia. Reaction R13308.

[Heme biosynthesis, animals and fungi, glycine => heme (module M00868, partly present)]
1) Glycine <=> 5-Aminolevulinate. Reaction R00830.
2) 5-Aminolevulinate <=> Porphobilinogen. 2 5-Aminolevulinate <=> Porphobilinogen + 2 H2O (R00036, EC 4.2.1.24). Catalysed by porphobilinogen synthase: hemB (IT072_00770).
3) Porphobilinogen <=> Hydroxymethylbilane. 4 Porphobilinogen + H2O <=> Hydroxymethylbilane + 4 Ammonia (R00084, EC 2.5.1.61). Catalysed by hydroxymethylbilane synthase: hemC (IT072_00760).
4) Hydroxymethylbilane <=> Uroporphyrinogen III. Reaction R03165.
5) Uroporphyrinogen III <=> Coproporphyrinogen III. Uroporphyrinogen III <=> Coproporphyrinogen III + 4 CO2 (R03197, EC 4.1.1.37). Catalysed by uroporphyrinogen decarboxylase: hemE (IT072_00725).
6) Coproporphyrinogen III <=> Protoporphyrinogen IX. Reaction R03220.
7) Protoporphyrinogen IX <=> Protoporphyrin. Protoporphyrinogen IX + 3 Oxygen <=> Protoporphyrin + 3 Hydrogen peroxide (R03222, EC 1.3.3.4). Catalysed by protoporphyrinogen/coproporphyrinogen III oxidase: hemG (IT072_00730).
8) Protoporphyrin <=> Heme. Reaction R00310.

[Further reactions]
Isopentenyl diphosphate <=> Dimethylallyl diphosphate (R01123, EC 5.3.3.2). Catalysed by isopentenyl-diphosphate Delta-isomerase: idi (IT072_18900).
Isochorismate <=> 2-Succinyl-5-enolpyruvyl-6-hydroxy-3-cyclohexene-1-carboxylate. Isochorismate + 2-Oxoglutarate <=> 2-Succinyl-5-enolpyruvyl-6-hydroxy-3-cyclohexene-1-carboxylate + CO2 (R08165, EC 2.2.1.9). Catalysed by 2-succinyl-5-enolpyruvyl-6-hydroxy-3-cyclohexene-1-carboxylate synthase: menD (IT072_00975).
Hydrogen peroxide <=> Oxygen. 2 Hydrogen peroxide <=> Oxygen + 2 H2O (R00009, EC 1.11.1.6). Catalysed by catalase: IT072_04165.
Glycine <=> Ammonia. Glycine + Tetrahydrofolate + NAD+ <=> 5,10-Methylenetetrahydrofolate + Ammonia + CO2 + NADH + H+ (R01221, EC 1.4.1.27). Catalysed by glycine cleavage system P protein (glycine dehydrogenase): gcvP (IT072_13090); glycine cleavage system P protein (glycine dehydrogenase) subunit 1: gcvPA (IT072_19895); dihydrolipoyl dehydrogenase: lpdA (IT072_12095); glycine cleavage system T protein (aminomethyltransferase): gcvT (IT072_13100); glycine cleavage system H protein: gcvH (IT072_13095).
GTP <=> 2,5-Diamino-6-(5-phospho-D-ribosylamino)pyrimidin-4(3H)-one. GTP + 4 H2O <=> Formate + 2,5-Diamino-6-(5-phospho-D-ribosylamino)pyrimidin-4(3H)-one + 2 Orthophosphate (R00425, EC 3.5.4.25). Catalysed by 3,4-dihydroxy 2-butanone 4-phosphate synthase / GTP cyclohydrolase II: ribA (IT072_05570).
2,5-Diamino-6-(5-phospho-D-ribosylamino)pyrimidin-4(3H)-one <=> 5-Amino-6-(5'-phosphoribosylamino)uracil. 2,5-Diamino-6-(5-phospho-D-ribosylamino)pyrimidin-4(3H)-one + H2O <=> 5-Amino-6-(5'-phosphoribosylamino)uracil + Ammonia (R03459, EC 3.5.4.26). Catalysed by diaminohydroxyphosphoribosylaminopyrimidine deaminase / 5-amino-6-(5-phosphoribosylamino)uracil reductase: ribD (IT072_05580).
5-Amino-6-(5'-phosphoribosylamino)uracil <=> 5-Amino-6-(5'-phospho-D-ribitylamino)uracil. 5-Amino-6-(5'-phospho-D-ribitylamino)uracil + NADP+ <=> 5-Amino-6-(5'-phosphoribosylamino)uracil + NADPH + H+ (R03458, EC 1.1.1.193). Catalysed by diaminohydroxyphosphoribosylaminopyrimidine deaminase / 5-amino-6-(5-phosphoribosylamino)uracil reductase: ribD.
D-Ribulose 5-phosphate <=> L-3,4-Dihydroxybutan-2-one 4-phosphate. D-Ribulose 5-phosphate <=> L-3,4-Dihydroxybutan-2-one 4-phosphate + Formate (R07281, EC 4.1.99.12). Catalysed by 3,4-dihydroxy 2-butanone 4-phosphate synthase / GTP cyclohydrolase II: ribA.
D-Fructose 6-phosphate <=> D-Mannose 6-phosphate. D-Mannose 6-phosphate <=> D-Fructose 6-phosphate (R00772, EC 5.3.1.8). Catalysed by mannose-6-phosphate isomerase: manA (IT072_06005).
2-C-Methyl-D-erythritol 2,4-cyclodiphosphate <=> 1-Hydroxy-2-methyl-2-butenyl 4-diphosphate. 2-C-Methyl-D-erythritol 2,4-cyclodiphosphate + 2 Reduced ferredoxin <=> 1-Hydroxy-2-methyl-2-butenyl 4-diphosphate + H2O + 2 Oxidized ferredoxin (R08689, EC 1.17.7.1). Catalysed by (E)-4-hydroxy-3-methylbut-2-enyl-diphosphate synthase: ispG (IT072_10220).
2-C-Methyl-D-erythritol 2,4-cyclodiphosphate <=> 1-Hydroxy-2-methyl-2-butenyl 4-diphosphate. 1-Hydroxy-2-methyl-2-butenyl 4-diphosphate + H2O + Oxidized flavodoxin <=> 2-C-Methyl-D-erythritol 2,4-cyclodiphosphate + Reduced flavodoxin (R10859, EC 1.17.7.3). Catalysed by (E)-4-hydroxy-3-methylbut-2-enyl-diphosphate synthase: ispG.
Indoleglycerol phosphate <=> Indole. Indoleglycerol phosphate <=> Indole + D-Glyceraldehyde 3-phosphate (R02340, EC 4.2.1.20). Catalysed by tryptophan synthase alpha chain: IT072_11525.
meso-2,6-Diaminoheptanedioate <=> L-Lysine. meso-2,6-Diaminoheptanedioate <=> L-Lysine + CO2 (R00451, EC 4.1.1.20). Catalysed by diaminopimelate decarboxylase: lysA (IT072_01795), lysA (IT072_07390).
Phosphoenolpyruvate + D-Erythrose 4-phosphate <=> 2-Dehydro-3-deoxy-D-arabino-heptonate 7-phosphate. Phosphoenolpyruvate + D-Erythrose 4-phosphate + H2O <=> 2-Dehydro-3-deoxy-D-arabino-heptonate 7-phosphate + Orthophosphate (R01826, EC 2.5.1.54). Catalysed by 3-deoxy-7-phosphoheptulonate synthase: IT072_12500.
Shikimate 3-phosphate <=> 5-O-(1-Carboxyvinyl)-3-phosphoshikimate. Phosphoenolpyruvate + Shikimate 3-phosphate <=> Orthophosphate + 5-O-(1-Carboxyvinyl)-3-phosphoshikimate (R03460, EC 2.5.1.19). Catalysed by 3-phosphoshikimate 1-carboxyvinyltransferase: aroA (IT072_06190).
5-O-(1-Carboxyvinyl)-3-phosphoshikimate <=> Chorismate. 5-O-(1-Carboxyvinyl)-3-phosphoshikimate <=> Chorismate + Orthophosphate (R01714, EC 4.2.3.5). Catalysed by chorismate synthase: aroC (IT072_11680).
N-(5-Phospho-D-ribosyl)anthranilate <=> 1-(2-Carboxyphenylamino)-1-deoxy-D-ribulose 5-phosphate (R03509, EC 5.3.1.24). Catalysed by phosphoribosyl isomerase A: priA.
1-(2-Carboxyphenylamino)-1-deoxy-D-ribulose 5-phosphate <=> Indoleglycerol phosphate. 1-(2-Carboxyphenylamino)-1-deoxy-D-ribulose 5-phosphate <=> Indoleglycerol phosphate + CO2 + H2O (R03508, EC 4.1.1.48). Catalysed by indole-3-glycerol phosphate synthase: trpC (IT072_11535).
Indoleglycerol phosphate <=> L-Tryptophan. L-Serine + Indoleglycerol phosphate <=> L-Tryptophan + D-Glyceraldehyde 3-phosphate + H2O (R02722, EC 4.2.1.20). Catalysed by tryptophan synthase alpha chain: IT072_11525.
Prephenate <=> Phenylpyruvate. Prephenate <=> Phenylpyruvate + H2O + CO2 (R01373, EC 4.2.1.51). Catalysed by prephenate dehydratase: pheA (IT072_01420).
L-Arogenate <=> L-Phenylalanine. L-Arogenate <=> L-Phenylalanine + H2O + CO2 (R00691, EC 4.2.1.51). Catalysed by prephenate dehydratase: pheA.
Acetate <=> Acetyl-CoA. ATP + Acetate + CoA <=> AMP + Diphosphate + Acetyl-CoA (R00235, EC 6.2.1.1). Catalysed by acetyl-CoA synthetase: acs (IT072_02175), acs (IT072_05240).
cis-beta-D-Glucosyl-2-hydroxycinnamate <=> cis-2-Hydroxycinnamate. cis-beta-D-Glucosyl-2-hydroxycinnamate + H2O <=> cis-2-Hydroxycinnamate + D-Glucose (R04998, EC 3.2.1.21). Catalysed by beta-glucosidase: IT072_19730.
Acetaldehyde <=> Acetate. Acetaldehyde + NADP+ + H2O <=> Acetate + NADPH + H+ (R00711, EC 1.2.1.-). Catalysed by aldehyde dehydrogenase: IT072_07970.
Malonyl-CoA <=> Dodecanoyl-[acyl-carrier protein]. Malonyl-CoA + Acetyl-CoA <=> Dodecanoyl-[acyl-carrier protein] (R11671). Catalysed by 3-oxoacyl-[acyl-carrier protein] reductase: IT072_08800, fabG (IT072_11215), IT072_14475.
Phosphoenolpyruvate + Glycerone <=> Pyruvate + Glycerone phosphate (R01012, EC 2.7.1.121). Catalysed by phosphoenolpyruvate---glycerone phosphotransferase subunit DhaK: dhaK (IT072_12275).
Pyruvate <=> Phosphoenolpyruvate. ATP + Pyruvate <=> ADP + Phosphoenolpyruvate (R00200, EC 2.7.1.40). Catalysed by pyruvate kinase: pyk (IT072_11505).
Pyruvate <=> Acetyl-CoA. Pyruvate + CoA + NAD+ <=> Acetyl-CoA + CO2 + NADH + H+ (R00209, EC 1.2.1.104). Catalysed by pyruvate dehydrogenase E1 component: aceE (IT072_10700); dihydrolipoyl dehydrogenase: lpdA; pyruvate dehydrogenase E2 component (dihydrolipoyllysine-residue acetyltransferase): sucB (IT072_12100).
Oxaloacetate <=> Phosphoenolpyruvate. GTP + Oxaloacetate <=> GDP + Phosphoenolpyruvate + CO2 (R00431, EC 4.1.1.32). Catalysed by phosphoenolpyruvate carboxykinase (GTP): IT072_05415.
Oxaloacetate <=> Phosphoenolpyruvate. ITP + Oxaloacetate <=> IDP + Phosphoenolpyruvate + CO2 (R00726, EC 4.1.1.32). Catalysed by phosphoenolpyruvate carboxykinase (GTP): IT072_05415.
Dimethylallyl diphosphate <=> tRNA containing 6-isopentenyladenosine. Dimethylallyl diphosphate + tRNA adenine <=> Diphosphate + tRNA containing 6-isopentenyladenosine (R01122, EC 2.5.1.75). Catalysed by tRNA dimethylallyltransferase: miaA (IT072_12845).
L-Valine <=> 3-Methyl-2-oxobutanoic acid. L-Valine + H2O + NAD+ <=> 3-Methyl-2-oxobutanoic acid + Ammonia + NADH + H+ (R01434, EC 1.4.1.9). Catalysed by leucine dehydrogenase: IT072_15720.
L-Isoleucine <=> (S)-3-Methyl-2-oxopentanoic acid. L-Isoleucine + NAD+ + H2O <=> (S)-3-Methyl-2-oxopentanoic acid + Ammonia + NADH + H+ (R02196, EC 1.4.1.9). Catalysed by leucine dehydrogenase: IT072_15720.
2-Oxoglutarate <=> Succinyl-CoA. 2-Oxoglutarate + CoA + NAD+ <=> Succinyl-CoA + CO2 + NADH + H+ (R08549, EC 1.2.1.105). Catalysed by dihydrolipoyl dehydrogenase: lpdA.
L-Glutamate <=> 2-Oxoglutarate. 2 L-Glutamate + NADP+ <=> L-Glutamine + 2-Oxoglutarate + NADPH + H+ (R00114, EC 1.4.1.13). Catalysed by glutamate synthase (NADPH) large chain: gltB (IT072_11515).
L-Glutamate <=> L-Glutamyl 5-phosphate. ATP + L-Glutamate <=> ADP + L-Glutamyl 5-phosphate (R00239, EC 2.7.2.11). Catalysed by glutamate 5-kinase: proB (IT072_09945).
L-Glutamate <=> N-Acetyl-L-glutamate. Acetyl-CoA + L-Glutamate <=> CoA + N-Acetyl-L-glutamate (R00259, EC 2.3.1.1). Catalysed by glutamate N-acetyltransferase / amino-acid N-acetyltransferase: argJ (IT072_06420); N-acetylglutamate synthase: IT072_18480.
N-Acetyl-L-glutamate <=> N-Acetyl-L-glutamate 5-phosphate. ATP + N-Acetyl-L-glutamate <=> ADP + N-Acetyl-L-glutamate 5-phosphate (R02649, EC 2.7.2.8). Catalysed by acetylglutamate kinase: argB (IT072_06425).
Uroporphyrinogen I <=> Coproporphyrinogen I. Uroporphyrinogen I <=> Coproporphyrinogen I + 4 CO2 (R04972, EC 4.1.1.37). Catalysed by uroporphyrinogen decarboxylase: hemE.
Coproporphyrinogen III <=> Coproporphyrin III. Coproporphyrinogen III + 3 Oxygen <=> Coproporphyrin III + 3 Hydrogen peroxide (R04178, EC 1.3.3.15). Catalysed by protoporphyrinogen/coproporphyrinogen III oxidase: hemG.
Heme <=> Heme O. Heme + H2O + trans,trans-Farnesyl diphosphate <=> Heme O + Diphosphate (R07411, EC 2.5.1.141). Catalysed by heme o synthase: IT072_11275.
3-Phospho-D-glycerate <=> 3-Phospho-D-glyceroyl phosphate. ATP + 3-Phospho-D-glycerate <=> ADP + 3-Phospho-D-glyceroyl phosphate (R01512, EC 2.7.2.3). Catalysed by phosphoglycerate kinase: IT072_11325.
L-Serine <=> Pyruvate. L-Serine <=> Pyruvate + Ammonia (R00220, EC 4.3.1.17). Catalysed by L-serine dehydratase: IT072_14345.
L-Serine <=> O-Phospho-L-serine. O-Phospho-L-serine + H2O <=> L-Serine + Orthophosphate (R00582, EC 3.1.3.3). Catalysed by phosphoserine phosphatase: serB (IT072_11210).
O-Phospho-L-serine <=> 3-Phosphonooxypyruvate. O-Phospho-L-serine + 2-Oxoglutarate <=> 3-Phosphonooxypyruvate + L-Glutamate (R04173, EC 2.6.1.52). Catalysed by phosphoserine aminotransferase: IT072_14900.
L-Serine <=> L-Cysteine. L-Serine + Hydrogen sulfide <=> L-Cysteine + H2O (R00891, EC 4.2.1.22). Catalysed by cystathionine beta-synthase: IT072_14520.
L-Serine <=> L-Cystathionine. L-Serine + L-Homocysteine <=> L-Cystathionine + H2O (R01290, EC 4.2.1.22). Catalysed by cystathionine beta-synthase: IT072_14520.
2-(2'-Methylthio)ethylmalic acid <=> 3-(2'-Methylthio)ethylmalic acid (R08620, EC 4.2.1.170). Catalysed by 3-isopropylmalate/(R)-2-methylmalate dehydratase large subunit: leuC.
L-Homocysteine <=> L-Methionine. 5-Methyltetrahydropteroyltri-L-glutamate + L-Homocysteine <=> Tetrahydropteroyltri-L-glutamate + L-Methionine (R04405, EC 2.1.1.14). Catalysed by 5-methyltetrahydropteroyltriglutamate--homocysteine methyltransferase: metE (IT072_12820).
D-Glycerate <=> 2-Phospho-D-glycerate. D-Glycerate + ATP <=> 2-Phospho-D-glycerate + ADP (R08572, EC 2.7.1.165). Catalysed by glycerate 2-kinase: IT072_04885.
2-Phospho-D-glycerate <=> Phosphoenolpyruvate. 2-Phospho-D-glycerate <=> Phosphoenolpyruvate + H2O (R00658, EC 4.2.1.11). Catalysed by enolase 1/2/3: eno (IT072_14025).
Ammonia <=> L-Glutamine. L-Glutamine + H2O <=> L-Glutamate + Ammonia (R00256, EC 3.5.1.2, 6.3.5.5). Catalysed by glutaminase: glsA (IT072_17755); carbamoyl-phosphate synthase large subunit: carB; carbamoyl-phosphate synthase small subunit: carA; phosphoribosylformylglycinamidine synthase subunit PurQ / glutaminase: purQ (IT072_18210).
ATP + Glycerol <=> ADP + sn-Glycerol 3-phosphate (R00847, EC 2.7.1.30). Catalysed by glycerol kinase: glpK (IT072_05600).
ADP <=> ATP. ATP + NDP <=> ADP + Nucleoside triphosphate (R00331, EC 2.7.4.6). Catalysed by nucleoside-diphosphate kinase: ndk (IT072_09910).
sn-Glycerol 3-phosphate <=> Glycerone phosphate. sn-Glycerol 3-phosphate + NAD+ <=> Glycerone phosphate + NADH + H+ (R00842, EC 1.1.1.94). Catalysed by glycerol-3-phosphate dehydrogenase (NAD(P)+): IT072_09020.
sn-Glycerol 3-phosphate <=> Glycerone phosphate. sn-Glycerol 3-phosphate + NADP+ <=> Glycerone phosphate + NADPH + H+ (R00844, EC 1.1.1.94). Catalysed by glycerol-3-phosphate dehydrogenase (NAD(P)+): IT072_09020.
D-Ribulose 5-phosphate <=> D-Xylulose 5-phosphate (R01529, EC 5.1.3.1). Catalysed by ribulose-phosphate 3-epimerase: rpe (IT072_11575).
D-Glyceraldehyde 3-phosphate <=> 3-Phospho-D-glyceroyl phosphate. D-Glyceraldehyde 3-phosphate + Orthophosphate + NAD+ <=> 3-Phospho-D-glyceroyl phosphate + NADH + H+ (R01061, EC 1.2.1.12). Catalysed by glyceraldehyde 3-phosphate dehydrogenase (phosphorylating): gap (IT072_11330), gap (IT072_17880).
D-Ribose 5-phosphate <=> D-Ribulose 5-phosphate (R01056, EC 5.3.1.6). Catalysed by ribose 5-phosphate isomerase B: IT072_09725.
D-Glyceraldehyde 3-phosphate + Sedoheptulose 7-phosphate <=> D-Erythrose 4-phosphate + D-Fructose 6-phosphate. Sedoheptulose 7-phosphate + D-Glyceraldehyde 3-phosphate <=> D-Erythrose 4-phosphate + D-Fructose 6-phosphate (R08575, EC 2.2.1.2). Catalysed by transaldolase: tal (IT072_11285).
D-Fructose 6-phosphate <=> D-Fructose 1,6-bisphosphate. D-Fructose 1,6-bisphosphate + H2O <=> D-Fructose 6-phosphate + Orthophosphate (R00762, EC 3.1.3.11). Catalysed by fructose-1,6-bisphosphatase II: glpX (IT072_13365).
2-Oxoadipate <=> Glutaryl-CoA. 2-Oxoadipate + CoA + NAD+ <=> Glutaryl-CoA + CO2 + NADH + H+ (R01933, EC 1.2.1.-). Catalysed by dihydrolipoyl dehydrogenase: lpdA.
Indole <=> L-Tryptophan. L-Serine + Indole <=> L-Tryptophan + H2O (R00674, EC 4.2.1.20). Catalysed by tryptophan synthase alpha chain: IT072_11525.
(S)-Malate <=> Fumarate. (S)-Malate <=> Fumarate + H2O (R01082, EC 4.2.1.2). Catalysed by fumarate hydratase, class II: IT072_13425.
D-Glucono-1,5-lactone 6-phosphate <=> 6-Phospho-D-gluconate. D-Glucono-1,5-lactone 6-phosphate + H2O <=> 6-Phospho-D-gluconate (R02035, EC 3.1.1.31). Catalysed by 6-phosphogluconolactonase: pgl (IT072_11305).
6-Phospho-D-gluconate <=> D-Ribulose 5-phosphate. 6-Phospho-D-gluconate + NADP+ <=> D-Ribulose 5-phosphate + CO2 + NADPH + H+ (R01528, EC 1.1.1.44). Catalysed by 6-phosphogluconate dehydrogenase: gnd (IT072_00015), gndA (IT072_14140).
6-Phospho-D-gluconate <=> D-Ribulose 5-phosphate. 6-Phospho-D-gluconate + NAD+ <=> D-Ribulose 5-phosphate + CO2 + NADH + H+ (R10221, EC 1.1.1.343). Catalysed by 6-phosphogluconate dehydrogenase: gnd, gndA.
D-Glucose 6-phosphate <=> D-Glucose. ATP + D-Glucose <=> ADP + D-Glucose 6-phosphate (R00299, EC 2.7.1.2). Catalysed by glucokinase: IT072_15615.
Starch <=> D-Glucose 1-phosphate. Starch + Orthophosphate <=> Amylose + D-Glucose 1-phosphate (R02111, EC 2.4.1.1). Catalysed by glycogen phosphorylase: glgP (IT072_09345).
Starch <=> Maltose + Dextrin. Starch <=> Dextrin + Maltose (R02112, EC 3.2.1.1). Catalysed by maltose alpha-D-glucosyltransferase / alpha-amylase: treS (IT072_11175).
Maltodextrin <=> Maltose. Maltodextrin + H2O <=> Maltose (R11262, EC 3.2.1.1). Catalysed by maltose alpha-D-glucosyltransferase / alpha-amylase: treS.
L-Homoserine <=> O-Succinyl-L-homoserine. Succinyl-CoA + L-Homoserine <=> CoA + O-Succinyl-L-homoserine (R01777, EC 2.3.1.46). Catalysed by homoserine O-acetyltransferase/O-succinyltransferase: IT072_06295.
O-Succinyl-L-homoserine <=> Succinate + L-Cystathionine. O-Succinyl-L-homoserine + L-Cysteine <=> L-Cystathionine + Succinate (R03260, EC 2.5.1.48). Catalysed by cystathionine gamma-synthase: IT072_04675.
Succinate <=> Succinyl-CoA. ATP + Succinate + CoA <=> ADP + Orthophosphate + Succinyl-CoA (R00405, EC 6.2.1.5). Catalysed by succinyl-CoA synthetase alpha subunit: sucD (IT072_15750); succinyl-CoA synthetase beta subunit: sucC (IT072_15755).
Succinate <=> Fumarate. Quinone + Succinate <=> Hydroquinone + Fumarate (R02164, EC 1.3.5.1). Catalysed by succinate dehydrogenase iron-sulfur subunit: IT072_05650; succinate dehydrogenase cytochrome b subunit: sdhC (IT072_05665).
IMP <=> 1-(5'-Phosphoribosyl)-5-formamido-4-imidazolecarboxamide. IMP + H2O <=> 1-(5'-Phosphoribosyl)-5-formamido-4-imidazolecarboxamide (R01127, EC 3.5.4.10). Catalysed by phosphoribosylaminoimidazolecarboxamide formyltransferase / IMP cyclohydrolase: purH (IT072_15725).
IMP <=> Xanthosine 5'-phosphate. IMP + NAD+ + H2O <=> Xanthosine 5'-phosphate + NADH + H+ (R01130, EC 1.1.1.205). Catalysed by IMP dehydrogenase: guaB (IT072_15870).
Xanthosine 5'-phosphate <=> Xanthine. Xanthosine 5'-phosphate + Diphosphate <=> Xanthine + 5-Phospho-alpha-D-ribose 1-diphosphate (R02142, EC 2.4.2.8). Catalysed by hypoxanthine phosphoribosyltransferase: hpt (IT072_16890).
Xanthosine <=> Xanthine. Xanthosine + Orthophosphate <=> Xanthine + alpha-D-Ribose 1-phosphate (R02297, EC 2.4.2.1). Catalysed by purine-nucleoside phosphorylase: IT072_05750.
L-Asparagine <=> L-Aspartate. ATP + L-Aspartate + L-Glutamine + H2O <=> AMP + Diphosphate + L-Asparagine + L-Glutamate (R00578, EC 6.3.5.4). Catalysed by asparagine synthase (glutamine-hydrolysing): asnB (IT072_17385).
L-Leucine <=> 4-Methyl-2-oxopentanoate. L-Leucine + H2O + NAD+ <=> 4-Methyl-2-oxopentanoate + Ammonia + NADH + H+ (R01088, EC 1.4.1.9). Catalysed by leucine dehydrogenase: IT072_15720.
beta-D-Glucose <=> beta-D-Glucose 6-phosphate. ATP + beta-D-Glucose <=> ADP + beta-D-Glucose 6-phosphate (R01600, EC 2.7.1.2). Catalysed by glucokinase: IT072_15615.
alpha-D-Glucose <=> alpha-D-Glucose 6-phosphate. ATP + alpha-D-Glucose <=> ADP + alpha-D-Glucose 6-phosphate (R01786, EC 2.7.1.2). Catalysed by glucokinase: IT072_15615.
Prunasin <=> Mandelonitrile. Prunasin + H2O <=> Mandelonitrile + D-Glucose (R02558, EC 3.2.1.21). Catalysed by beta-glucosidase: IT072_19730.
(R,R)-Butane-2,3-diol <=> (R)-Acetoin. (R,R)-Butane-2,3-diol + NAD+ <=> (R)-Acetoin + NADH + H+ (R02946, EC 1.1.1.4). Catalysed by (R,R)-butanediol dehydrogenase / meso-butanediol dehydrogenase / diacetyl reductase: IT072_00250.
Prunasin <=> Amygdalin. Prunasin + D-Glucose <=> Amygdalin + H2O (R02985, EC 3.2.1.21). Catalysed by beta-glucosidase: IT072_19730.
Links (S)-2-Methylbutanoyl-CoA and CoA. (S)-2-Methylbutanoyl-CoA + Enzyme N6-(dihydrolipoyl)lysine <=> CoA + [Dihydrolipoyllysine-residue (2-methylpropanoyl)transferase] S-(2-methylbutanoyl)dihydrolipoyllysine (R03174, EC 2.3.1.168). Catalysed by 2-oxoisovalerate dehydrogenase E2 component (dihydrolipoyl transacylase): IT072_08010.
5-Phosphoribosylamine <=> 5'-Phosphoribosylglycinamide. ATP + 5-Phosphoribosylamine + Glycine <=> ADP + Orthophosphate + 5'-Phosphoribosylglycinamide (R04144, EC 6.3.4.13). Catalysed by phosphoribosylamine---glycine ligase: purD (IT072_18115).
5'-Phosphoribosyl-N-formylglycinamide <=> 2-(Formamido)-N1-(5'-phosphoribosyl)acetamidine. ATP + 5'-Phosphoribosyl-N-formylglycinamide + L-Glutamine + H2O <=> ADP + Orthophosphate + 2-(Formamido)-N1-(5'-phosphoribosyl)acetamidine + L-Glutamate (R04463, EC 6.3.5.3). Catalysed by phosphoribosylformylglycinamidine synthase subunit PurS: purS (IT072_18205); phosphoribosylformylglycinamidine synthase subunit PurQ / glutaminase: purQ; phosphoribosylformylglycinamidine synthase subunit PurL: purL (IT072_18230).
2-(Formamido)-N1-(5'-phosphoribosyl)acetamidine <=> Aminoimidazole ribotide. ATP + 2-(Formamido)-N1-(5'-phosphoribosyl)acetamidine <=> ADP + Orthophosphate + Aminoimidazole ribotide (R04208, EC 6.3.3.1). Catalysed by phosphoribosylformylglycinamidine cyclo-ligase: IT072_18095.
5-Carboxyamino-1-(5-phospho-D-ribosyl)imidazole <=> 1-(5-Phospho-D-ribosyl)-5-amino-4-imidazolecarboxylate (R07405, EC 5.4.99.18). Catalysed by 5-(carboxyamino)imidazole ribonucleotide mutase: purE (IT072_05830).
1-(5'-Phosphoribosyl)-5-amino-4-(N-succinocarboxamide)-imidazole <=> 1-(5'-Phosphoribosyl)-5-amino-4-imidazolecarboxamide. 1-(5'-Phosphoribosyl)-5-amino-4-(N-succinocarboxamide)-imidazole <=> Fumarate + 1-(5'-Phosphoribosyl)-5-amino-4-imidazolecarboxamide (R04559, EC 4.3.2.2). Catalysed by adenylosuccinate lyase: purB (IT072_20280).
1-(5'-Phosphoribosyl)-5-amino-4-imidazolecarboxamide <=> 1-(5'-Phosphoribosyl)-5-formamido-4-imidazolecarboxamide. 10-Formyltetrahydrofolate + 1-(5'-Phosphoribosyl)-5-amino-4-imidazolecarboxamide <=> Tetrahydrofolate + 1-(5'-Phosphoribosyl)-5-formamido-4-imidazolecarboxamide (R04560, EC 2.1.2.3). Catalysed by phosphoribosylaminoimidazolecarboxamide formyltransferase / IMP cyclohydrolase: purH.
meso-2,3-Butanediol <=> (S)-Acetoin. meso-2,3-Butanediol + NAD+ <=> (S)-Acetoin + NADH + H+ (R10504, EC 1.1.1.-). Catalysed by (R,R)-butanediol dehydrogenase / meso-butanediol dehydrogenase / diacetyl reductase: IT072_00250.
UDP-glucose <=> D-Glucose 1-phosphate. UTP + D-Glucose 1-phosphate <=> Diphosphate + UDP-glucose (R00289, EC 2.7.7.9). Catalysed by UTP--glucose-1-phosphate uridylyltransferase: galU (IT072_14665).
UDP-glucose <=> alpha,alpha'-Trehalose 6-phosphate. UDP-glucose + alpha-D-Glucose 6-phosphate <=> UDP + alpha,alpha'-Trehalose 6-phosphate (R02737, EC 2.4.1.15). Catalysed by trehalose 6-phosphate synthase: otsA (IT072_08530).
alpha,alpha'-Trehalose 6-phosphate <=> alpha,alpha-Trehalose. alpha,alpha'-Trehalose 6-phosphate + H2O <=> alpha,alpha-Trehalose + Orthophosphate (R02778, EC 3.1.3.12). Catalysed by trehalose 6-phosphate phosphatase: otsB (IT072_08535).
(S)-3-Methyl-2-oxopentanoic acid + Enzyme N6-(lipoyl)lysine <=> [Dihydrolipoyllysine-residue (2-methylpropanoyl)transferase] S-(2-methylbutanoyl)dihydrolipoyllysine + CO2 (R04225, EC 1.2.4.4). Catalysed by 2-oxoisovalerate dehydrogenase E1 component subunit beta: IT072_15015.
Enzyme N6-(dihydrolipoyl)lysine + NAD+ <=> Enzyme N6-(lipoyl)lysine + NADH + H+ (R07618, EC 1.8.1.4). Catalysed by dihydrolipoyl dehydrogenase: lpdA.

[Modules complete in this genome]
Valine/isoleucine biosynthesis, pyruvate => valine / 2-oxobutanoate => isoleucine (M00019)
Cysteine biosynthesis, serine => cysteine (M00021)
Shikimate pathway, phosphoenolpyruvate + erythrose-4P => chorismate (M00022)
Riboflavin biosynthesis, plants and bacteria, GTP => riboflavin/FMN/FAD (M00125)
Histidine biosynthesis, PRPP => histidine (M00026)
Glyoxylate cycle (M00012)
Pantothenate biosynthesis, valine/L-aspartate => pantothenate (M00119)
C5 isoprenoid biosynthesis, non-mevalonate pathway (M00096)
Leucine biosynthesis, 2-oxoisovalerate => 2-oxoisocaproate (M00432)
dTDP-L-Rha biosynthesis, Glc-1P => dTDP-L-Rha (M00793)
